AGORA2 Enterococcus faecium TX0133A: Alanine and aspartate metabolism
Organism: Enterococcus faecium TX0133A
7 reactions and 9 genes.

- L-alanine <=> D-alanine in the cytosol. Alanine Racemase (EC 5.1.1.1), encoded by 749521.3.895.peg.
- 2 D-alanine + ATP => ADP + D-Alanyl-D-alanine + H+ + phosphate in the cytosol. D-alanine--D-alanine ligase (EC 6.3.2.4), no gene assigned.
- N(omega)-(L-Arginino)succinate <=> L-arginine + Fumarate in the cytosol. Argininosuccinate Lyase (EC 4.3.2.1), encoded by 749521.3.2245_25.peg.
- N-acetyl-L-aspartate(2-) + H2O => Acetate + L-aspartate in the cytosol. N-Acetyl-L-Aspartate Amidohydrolase (EC 3.5.1.15), encoded by HMPREF9523_RS03800.
- L-aspartate + ATP + L-glutamine + H2O => AMP + L-asparagine + L-glutamate + H+ + Diphosphate in the cytosol. Asparagine Synthase (Glutamine-Hydrolysing) (EC 6.3.5.4), encoded by 749521.3.876_11.peg.
- L-asparagine + H2O => L-aspartate + Ammonium in the cytosol. L-Asparagine Amidohydrolase / Cyanoamino Acid Metabolism / Nitrogen Metabolism Ec:3.5.1.1 Ec:3.5.1.38, encoded by 749521.3.955_15.peg.
- 2-Oxoglutarate + L-aspartate <=> L-glutamate + Oxaloacetate in the cytosol. Aspartate Transaminase (EC 2.6.1.1), encoded by 749521.3.1578.peg or 749521.3.2731.peg or 749521.3.564.peg or 749521.3.789.peg.

Genes: 749521.3.895.peg, 749521.3.2245_25.peg, 749521.3.876_11.peg, 749521.3.1578.peg, 749521.3.2731.peg, 749521.3.564.peg, 749521.3.789.peg, HMPREF9523_RS03800, 749521.3.955_15.peg